Cardiolipin Biosynthesis CL(14:1(9Z)/14:1(9Z)/20:1(11Z)/22:1(13Z)) (SMP0097088, PW098111)

Organism: Drosophila melanogaster
Category: Metabolic

Description
Cardiolipin (CL) is an important component of the inner mitochondrial membrane where it constitutes about 20% of the total lipid composition. It is essential for the optimal function of numerous enzymes that are involved in mitochondrial energy metabolism (Wikipedia). Cardiolipin biosynthesis occurs mainly in the mitochondria, but there also exists an alternative synthesis route for CDP-diacylglycerol that takes place in the endoplasmic reticulum. This second route may supplement this pathway. All membrane-localized enzymes are coloured dark green in the image. First, dihydroxyacetone phosphate (or glycerone phosphate) from glycolysis is used by the cytosolic enzyme glycerol-3-phosphate dehydrogenase [NAD(+)] to synthesize sn-glycerol 3-phosphate. Second, the mitochondrial outer membrane enzyme glycerol-3-phosphate acyltransferase esterifies an acyl-group to the sn-1 position of sn-glycerol 3-phosphate to form 1-acyl-sn-glycerol 3-phosphate (lysophosphatidic acid or LPA). Third, the enzyme 1-acyl-sn-glycerol-3-phosphate acyltransferase converts LPA into phosphatidic acid (PA or 1,2-diacyl-sn-glycerol 3-phosphate) by esterifying an acyl-group to the sn-2 position of the glycerol backbone. PA is then transferred to the inner mitochondrial membrane to continue cardiolipin synthesis. Fourth, magnesium-dependent phosphatidate cytidylyltransferase catalyzes the conversion of PA into CDP-diacylglycerol. Fifth, CDP-diacylglycerol--glycerol-3-phosphate 3-phosphatidyltransferase synthesizes phosphatidylglycerophosphate (PGP). Sixth, phosphatidylglycerophosphatase and protein-tyrosine phosphatase dephosphorylates PGP to form phosphatidylglycerol (PG). Last, cardiolipin synthase catalyzes the synthesis of cardiolipin by transferring a phosphatidyl group from a second CDP-diacylglycerol to PG. It requires a divalent metal cation cofactor.

Reactions and transport
1. NADH + Dihydroxyacetone phosphate + Hydrogen Ion => NAD + Glycerol 3-phosphate; catalyst: Glycerol-3-phosphate dehydrogenase [NAD(+)], cytoplasmic (Gpdh)
2. Myristoleoyl-CoA + Glycerol 3-phosphate => Coenzyme A + LPA(14:1(9Z)/0:0); catalyst: BcDNA.GH07066 (mino)
3. Myristoleoyl-CoA + LPA(14:1(9Z)/0:0) => Coenzyme A + PA(14:1(9Z)/14:1(9Z)); catalyst: 1-acyl-sn-glycerol-3-phosphate acyltransferase (Agpat1)
4. Transport: PA(14:1(9Z)/14:1(9Z)) [Mitochondrial Outer Membrane] => PA(14:1(9Z)/14:1(9Z)) [Mitochondrial Inner Membrane]
5. Cytidine triphosphate + PA(14:1(9Z)/14:1(9Z)) => CDP-DG(14:1(9Z)/14:1(9Z)) + Pyrophosphate; catalyst: Phosphatidate cytidylyltransferase (CdsA-RA); EC 2.7.7.41
6. CDP-DG(14:1(9Z)/14:1(9Z)) + Glycerol 3-phosphate => Cytidine monophosphate + PGP(14:1(9Z)/14:1(9Z)); catalyst: CDP-diacylglycerol--glycerol-3-phosphate 3-phosphatidyltransferase (PL D); EC 2.7.8.5
7. Water + PGP(14:1(9Z)/14:1(9Z)) => PG(14:1(9Z)/14:1(9Z)) + Phosphate; catalyst: Phosphatidylglycerophosphatase and protein-tyrosine phosphatase 1 (PTPMT1)
8. CDP-DG(20:1(11Z)/22:1(13Z)) + PG(14:1(9Z)/14:1(9Z)) => CL(14:1(9Z)/14:1(9Z)/20:1(11Z)/22:1(13Z)) + Cytidine monophosphate; catalyst: Probable cardiolipin synthase (CMP-forming) (CLS)

Linked pathways
Glycolysis via Dihydroxyacetone phosphate

Proteins
Phosphatidate cytidylyltransferase (CdsA-RA, B6IDT4); BcDNA.GH07066 (mino, Q9Y137); 1-acyl-sn-glycerol-3-phosphate acyltransferase (Agpat1, Q9VYJ4); Glycerol-3-phosphate dehydrogenase [NAD(+)], cytoplasmic (Gpdh, Q9VML0); CDP-diacylglycerol--glycerol-3-phosphate 3-phosphatidyltransferase (PL D, Q9VE36); Phosphatidylglycerophosphatase and protein-tyrosine phosphatase 1 (PTPMT1, Q9VCI6); Probable cardiolipin synthase (CMP-forming) (CLS, Q9VBN4)

Metabolites
CDP-DG(14:1(9Z)/14:1(9Z)); CDP-DG(20:1(11Z)/22:1(13Z)); CL(14:1(9Z)/14:1(9Z)/20:1(11Z)/22:1(13Z)); Coenzyme A; Cytidine monophosphate; Cytidine triphosphate; Dihydroxyacetone phosphate; Glycerol 3-phosphate; Hydrogen Ion; LPA(14:1(9Z)/0:0); Myristoleoyl-CoA; NAD; NADH; PA(14:1(9Z)/14:1(9Z)); PG(14:1(9Z)/14:1(9Z)); PGP(14:1(9Z)/14:1(9Z)); Phosphate; Pyrophosphate; Water